Model Exported from COBRA Toolbox (ashi198/GSMM_internship): Ether lipid metabolism
Organism: an organism or community that the file does not name
3 reactions and 2 genes.

1. 1-Acyl-glycerone-3-phosphate:long-chain-alcohol O-3-phospho-2-oxopropanyltransferase
   Long-chain alcohol + Acylglycerone phosphate ⇌ Long-chain acid anion + O-Alkylglycerone phosphate  (unknownCompartment1)
   Genes: WP_102297251.1
   Note: Included by getKEGGModelForOrganism (using HMMs)

2. plasmenylethanolamine 2-acylhydrolase
   H2O + O-1-Alk-1-enyl-2-acyl-sn-glycero-3-phosphoethanolamine ⇌ Carboxylate + 1-(1-Alkenyl)-sn-glycero-3-phosphoethanolamine  (unknownCompartment1)
   Genes: WP_102299109.1
   Note: Included by getKEGGModelForOrganism (using HMMs)

3. plasmanylcholine 2-acylhydrolase
   H2O + 1-Radyl-2-acyl-sn-glycero-3-phosphocholine ⇌ Carboxylate + 1-Organyl-2-lyso-sn-glycero-3-phosphocholine  (unknownCompartment1)
   Genes: WP_102299109.1
   Note: Included by getKEGGModelForOrganism (using HMMs)